iTSA525 (Wheaties91/ctherm_tsacch_coculture): Nicotinate and nicotinamide metabolism
Organism: an organism or community that the file does not name
11 reactions and 9 genes.

1. NAD kinase (NADK), EC 2.7.1.23
   Nicotinamide adenine dinucleotide + ATP -> H+ + ADP + Nicotinamide adenine dinucleotide phosphate  (cytoplasm)
   Genes: inorganic_polyphosphate/ATP__NAD_kinase

2. nicotinamide-nucleotideadenylyl transferase (NMNATr), EC 2.7.7.18
   H+ + ATP + NMN <-> Nicotinamide adenine dinucleotide + Diphosphate  (cytoplasm)
   Genes: nicotinate__nucleotide_adenylyltransferase

3. Quinolinate synthase (QULNS), EC 2.5.1.72
   Iminoaspartate + Dihydroxyacetone phosphate -> Phosphate + 2 H2O + Quinolinate  (cytoplasm)
   Genes: Quinolinate_synthase_A

4. nicotinate-nucleotide diphosphorylase (carboxylating) (NNDPR), EC 2.4.2.19
   2 H+ + 5-Phospho-alpha-D-ribose 1-diphosphate + Quinolinate -> Diphosphate + CO2 + Nicotinate D-ribonucleotide  (cytoplasm)
   Genes: nicotinate__nucleotide_pyrophosphorylase

5. nicotinate-nucleotide adenylyl transferase (NNATr), EC 2.7.7.18
   H+ + ATP + Nicotinate D-ribonucleotide <-> Diphosphate + Deamino-NAD+  (cytoplasm)
   Genes: nicotinate__nucleotide_adenylyltransferase

6. NAD synthase (nh3) (NADS1), EC 6.3.5.1
   ATP + Ammonium + Deamino-NAD+ -> Nicotinamide adenine dinucleotide + H+ + Diphosphate + AMP  (cytoplasm)
   Genes: NAD+_synthetase

7. Deamido-NAD+:L-glutamine amido-ligase (AMP-forming) (NADS2), EC 6.3.5.1
   ATP + L-Glutamine + Deamino-NAD+ + H2O -> Nicotinamide adenine dinucleotide + AMP + H+ + Diphosphate + L-Glutamate  (cytoplasm)
   Genes: NAD+_synthetase

8. Butanol synthase (BTS), EC 1.1.1.-
   butanol + Nicotinamide adenine dinucleotide <-> Butanal + H+ + Nicotinamide adenine dinucleotide - reduced  (cytoplasm)
   Genes: iron__containing_alcohol_dehydrogenase_1049 or iron__containing_alcohol_dehydrogenase_0416

9. Butyryl-coA reductase (NADH) (BTCOARx), EC 1.2.1.10, 1.2.1.57, 1.2.1.87
   Butanal + Coenzyme A + Nicotinamide adenine dinucleotide <-> butanyl-CoA + H+ + Nicotinamide adenine dinucleotide - reduced  (cytoplasm)
   Genes: iron__containing_alcohol_dehydrogenase_0416

10. Phosphate butyryltransferase (PBUTT), EC 2.3.1.19
   butanyl-CoA + Phosphate <-> Butanoyl phosphate + Coenzyme A  (cytoplasm)
   Genes: GenBank_phosphate_butyryltransferase

11. Phosphate butyryltransferase (R01688), EC 2.7.2.7
   Butanoyl phosphate + ADP <-> butyrate + ATP  (cytoplasm)
   Genes: GenBank_butyrate_kinase